# Glutathione metabolism - Legionella pneumophila subsp. pneumophila HL06041035 (serogroup 1)
KEGG pathway lph00480
Organism: Legionella pneumophila subsp. pneumophila HL06041035 (serogroup 1) (Prokaryotes > Bacteria > other Gammaproteobacteria > Legionella)
Derived from the reference map by orthology, which does not show that the pathway is active here.
Class: Metabolism > Metabolism of other amino acids

[Glutathione biosynthesis, glutamate => glutathione (module M00118, complete in this genome)]
1) L-Glutamate => gamma-L-Glutamyl-L-cysteine. ATP + L-Glutamate + L-Cysteine <=> ADP + Orthophosphate + gamma-L-Glutamyl-L-cysteine (R00894, EC 6.3.2.2). Catalysed by glutamate---cysteine ligase: gshA (LPV_2123); glutamate---cysteine ligase / carboxylate-amine ligase: LPV_3069.
2) gamma-L-Glutamyl-L-cysteine => Glutathione. ATP + gamma-L-Glutamyl-L-cysteine + Glycine <=> ADP + Orthophosphate + Glutathione (R00497, EC 6.3.2.3). Catalysed by glutathione synthase: gshB (LPV_2122).

[Further reactions]
  NADPH + Glutathione disulfide => NADP+ + Glutathione. 2 Glutathione + NADP+ <=> Glutathione disulfide + NADPH + H+ (R00115, EC 1.8.1.7). Catalysed by glutathione reductase (NADPH): gor (LPV_0686).
  Glutathione => Cys-Gly + L-Glutamate. Glutathione + H2O <=> Cys-Gly + L-Glutamate (R00494, EC 3.4.19.13). Catalysed by gamma-glutamyltranspeptidase / glutathione hydrolase: LPV_0656.
  Cys-Gly => Glycine + L-Cysteine. Cys-Gly + H2O <=> L-Cysteine + Glycine (R00899, EC 3.4.11.1, 3.4.11.2). Catalysed by leucyl aminopeptidase: pepA (LPV_2970), pepA (LPV_2974); aminopeptidase N: pepN (LPV_1625), pepN (LPV_3161).
  Glutathione + L-Amino acid => (5-L-Glutamyl)-L-amino acid + Cys-Gly. Glutathione + L-Amino acid <=> Cys-Gly + (5-L-Glutamyl)-L-amino acid (R01262, EC 2.3.2.2). Catalysed by gamma-glutamyltranspeptidase / glutathione hydrolase: LPV_0656.
  RX + Glutathione => R-S-Glutathione. RX + Glutathione <=> Halide + R-S-Glutathione (R03522, EC 2.5.1.18). Catalysed by glutathione S-transferase: gst (LPV_2182).
  R-S-Glutathione => R-S-Cysteinylglycine + L-Glutamate. R-S-Glutathione + H2O <=> R-S-Cysteinylglycine + L-Glutamate (R03916, EC 2.3.2.2). Catalysed by gamma-glutamyltranspeptidase / glutathione hydrolase: LPV_0656.
  R-S-Cysteinylglycine => S-Substituted L-cysteine + Glycine. R-S-Cysteinylglycine + H2O <=> S-Substituted L-cysteine + Glycine (R04951, EC 3.4.11.1, 3.4.11.2). Catalysed by leucyl aminopeptidase: pepA; aminopeptidase N: pepN.
  NADP+ => NADPH. Isocitrate + NADP+ <=> 2-Oxoglutarate + CO2 + NADPH + H+ (R00267, EC 1.1.1.42). Catalysed by isocitrate dehydrogenase: icd (LPV_0942).
  NADP+ => NADPH. beta-D-Glucose 6-phosphate + NADP+ <=> D-Glucono-1,5-lactone 6-phosphate + NADPH + H+ (R02736, EC 1.1.1.363, 1.1.1.49). Catalysed by glucose-6-phosphate 1-dehydrogenase: zwf (LPV_0517).

[Modules complete in this genome]
  Glutathione biosynthesis, glutamate => glutathione (M00118)
